One subsystem of AGORA2 Escherichia coli 75, a genome-scale metabolic model of Escherichia coli 75, version 2.01: 4 reactions and 8 genes.

1. geranyl-diphosphate diphosphate-lyase [(3R)-linalool-forming]
   Geranyl diphosphate + H2O <-> (3R)-Linalool + Diphosphate  (cytosol)
   Genes: EC75_RS06250 or WP_000424181.1

2. geranial:NAD+ oxidoreductase
   H2O + NAD+ + trans-Citral <-> Geranic acid + 2 H+ + NADH  (cytosol)
   Genes: EC75_RS08790 or WP_000799945.1

3. 3-hydroxy-5-methylhex-4-enoyl-CoA:NAD+ oxidoreductase
   3-Hydroxy-5-methylhex-4-enoyl-CoA + NAD+ <-> 5-Methyl-3-oxo-4-hexenoyl-CoA + H+ + NADH  (cytosol)
   Genes: EC75_RS14925 or EC75_RS16880

4. 3-hydroxy-3-(4-methylpent-3-en-1-yl)glutaryl-CoA acetate-lyase
   3-Hydroxy-3-(4-methylpent-3-en-1-yl)glutaryl-CoA <-> 7-Methyl-3-oxo-6-octenoyl-CoA + Acetate  (cytosol)
   Genes: WP_000224714.1 or EC75_RS13555

Subsystem: Geraniol degradation